# Metabolic pathways - Prosopis cineraria (part 9 of 14)
KEGG pathway pcin01100
Organism: Prosopis cineraria (Eukaryotes > Plants > Eudicots > Pea family)
The steps and any description are KEGG's general ones. This genome's genes are matched to them by orthology.

Further reactions:
* Carnosine <=> beta-Alanyl-N(pi)-methyl-L-histidine. S-Adenosyl-L-methionine + Carnosine <=> S-Adenosyl-L-homocysteine + beta-Alanyl-N(pi)-methyl-L-histidine (R02144, EC 2.1.1.22). Catalysed by carnosine N-methyltransferase: 129307214.
* Methylmalonate <=> (R)-Methylmalonyl-CoA. Methylmalonate + CoA + ATP <=> (R)-Methylmalonyl-CoA + AMP + Diphosphate (R03383, EC 6.2.1.-). Catalysed by malonyl-CoA/methylmalonyl-CoA synthetase: 129288809.
* Propanoyl-CoA <=> 2-Methylacetoacetyl-CoA. Propanoyl-CoA + Acetyl-CoA <=> CoA + 2-Methylacetoacetyl-CoA (R00927, EC 2.3.1.16). Catalysed by acetyl-CoA acyltransferase 1: 129288724, 129298753, 129309056, 129322516.
* Propanoyl-CoA <=> Enzyme N6-(S-propyldihydrolipoyl)lysine. Propanoyl-CoA + Enzyme N6-(dihydrolipoyl)lysine <=> CoA + Enzyme N6-(S-propyldihydrolipoyl)lysine (R10998, EC 2.3.1.168). Catalysed by 2-oxoisovalerate dehydrogenase E2 component (dihydrolipoyl transacylase): 129296925, 129309823.
* 2,5-Dichloro-4-oxohex-2-enedioate <=> 2,5-Dichloro-carboxymethylenebut-2-en-4-olide. 2,5-Dichloro-carboxymethylenebut-2-en-4-olide + H2O <=> 2,5-Dichloro-4-oxohex-2-enedioate (R06835, EC 3.1.1.45). Catalysed by carboxymethylenebutenolidase: 129312672.
* L-Glutamate <=> L-Glutamine. L-Glutamine + H2O <=> L-Glutamate + Ammonia (R00256, EC 6.3.5.5). Catalysed by carbamoyl-phosphate synthase large subunit: 129315634; carbamoyl-phosphate synthase small subunit: 129307942.
* 2-Oxoglutaramate <=> 2-Oxoglutarate. 2-Oxoglutaramate + H2O <=> 2-Oxoglutarate + Ammonia (R00269, EC 3.5.1.3). Catalysed by omega-amidase: 129318454.
* L-Glutamate <=> (S)-1-Pyrroline-5-carboxylate. (S)-1-Pyrroline-5-carboxylate + NAD+ + 2 H2O <=> L-Glutamate + NADH + H+ (R00707, EC 1.2.1.88). Catalysed by 1-pyrroline-5-carboxylate dehydrogenase: 129309272.
* 2-Oxoglutarate <=> L-Glutamate. L-Glutamate + NAD+ + H2O <=> 2-Oxoglutarate + Ammonia + NADH + H+ (R00243, EC 1.4.1.3). Catalysed by glutamate dehydrogenase (NAD(P)+): 129300747, 129309760, 129321822.
* Glyoxylate <=> Glycolate. Glycolate + NADP+ <=> Glyoxylate + NADPH + H+ (R00465, EC 1.1.1.79). Catalysed by glyoxylate/hydroxypyruvate reductase: 129288867, 129288912, 129289229, 129289230, 129289232, 129289547, 129289550, 129289651, 129291772, 129295469; glyoxylate/succinic semialdehyde reductase: 129288344, 129290550, 129290592.
* (4R)-4-Hydroxy-2-oxoglutarate <=> L-erythro-4-Hydroxyglutamate. L-erythro-4-Hydroxyglutamate + 2-Oxoglutarate <=> (4R)-4-Hydroxy-2-oxoglutarate + L-Glutamate (R05052, EC 2.6.1.1). Catalysed by aspartate aminotransferase, chloroplastic: 129318201; aspartate aminotransferase, cytoplasmic: 129294138; aspartate aminotransferase, mitochondrial: 129290435, 129315769.
* L-erythro-4-Hydroxyglutamate <=> L-1-Pyrroline-3-hydroxy-5-carboxylate. L-1-Pyrroline-3-hydroxy-5-carboxylate + NAD+ + 2 H2O <=> L-erythro-4-Hydroxyglutamate + NADH + H+ (R04444, EC 1.2.1.88). Catalysed by 1-pyrroline-5-carboxylate dehydrogenase: 129309272.
* L-erythro-4-Hydroxyglutamate <=> L-1-Pyrroline-3-hydroxy-5-carboxylate. L-1-Pyrroline-3-hydroxy-5-carboxylate + NADP+ + 2 H2O <=> L-erythro-4-Hydroxyglutamate + NADPH + H+ (R04445, EC 1.2.1.88). Catalysed by 1-pyrroline-5-carboxylate dehydrogenase: 129309272.
* L-erythro-4-Hydroxyglutamate <=> L-4-Hydroxyglutamate semialdehyde. L-erythro-4-Hydroxyglutamate + NADH + H+ <=> L-4-Hydroxyglutamate semialdehyde + NAD+ + H2O (R05051, EC 1.2.1.88). Catalysed by 1-pyrroline-5-carboxylate dehydrogenase: 129309272.
* L-Serine + Glyoxylate <=> Glycine + Hydroxypyruvate. L-Serine + Pyruvate <=> Hydroxypyruvate + L-Alanine (R00585, EC 2.6.1.51). Catalysed by alanine-glyoxylate transaminase / serine-glyoxylate transaminase / serine-pyruvate transaminase: 129301632, 129318191.
* Pyridoxine <=> Pyridoxine phosphate. ATP + Pyridoxine <=> ADP + Pyridoxine phosphate (R01909, EC 2.7.1.35). Catalysed by pyridoxine kinase: 129303127.
* Pyridoxine <=> Pyridoxine phosphate. Pyridoxine + Orthophosphate <=> Pyridoxine phosphate + H2O (R01911, EC 3.1.3.74). Catalysed by pyridoxal phosphate phosphatase PHOSPHO2: 129287892, 129291445, 129310338.
* Glycine <=> L-Threonine. L-Threonine <=> Glycine + Acetaldehyde (R00751, EC 4.1.2.48). Catalysed by threonine aldolase: 129312434.
* Hydrogen cyanide + L-Cysteine <=> 3-Cyano-L-alanine. L-Cysteine + Hydrogen cyanide <=> Hydrogen sulfide + 3-Cyano-L-alanine (R03524, EC 4.4.1.9). Catalysed by L-3-cyanoalanine synthase/ cysteine synthase: 129291428.
* 3-Cyano-L-alanine <=> L-Aspartate. 3-Cyano-L-alanine + 2 H2O <=> L-Aspartate + Ammonia (R00486, EC 3.5.5.4). Catalysed by beta-cyano-L-alanine hydratase/nitrilase: 129312640.
* Acetate <=> Acetyl adenylate. ATP + Acetate <=> Diphosphate + Acetyl adenylate (R00316, EC 6.2.1.1). Catalysed by acetyl-CoA synthetase: 129306085, 129306123; acetate/butyrate---CoA ligase: 129292053, 129309745.
* Acetyl adenylate <=> Acetyl-CoA. Acetyl adenylate + CoA <=> AMP + Acetyl-CoA (R00236, EC 6.2.1.1). Catalysed by acetyl-CoA synthetase: 129306085, 129306123; acetate/butyrate---CoA ligase: 129292053, 129309745.
* Acetaldehyde <=> Acetate. Acetaldehyde + NAD+ + H2O <=> Acetate + NADH + H+ (R00710, EC 1.2.1.3). Catalysed by aldehyde dehydrogenase (NAD+): 129294340, 129309293, 129309318, 129311591, 129314260, 129316108, 129319400, 129320753, 129322396; aldehyde dehydrogenase family 7 member A1: 129309109.
* (R)-Lactate <=> Methylglyoxal. (R)-Lactate <=> Methylglyoxal + H2O (R09796, EC 4.2.1.130). Catalysed by D-lactate dehydratase: 129301089, 129303311, 129318901.
* Pyruvate <=> (R)-Lactate. (R)-Lactate + 2 Ferricytochrome c <=> Pyruvate + 2 Ferrocytochrome c + 2 H+ (R00197, EC 1.1.2.4). Catalysed by D-lactate dehydrogenase (cytochrome): 129306578.
* Acetyl phosphate <=> Acetate. Acetyl phosphate + H2O <=> Acetate + Orthophosphate (R00317, EC 3.6.1.7). Catalysed by acylphosphatase: 129288184, 129297621.
* Pyruvate <=> Acetyl-CoA. Pyruvate + CoA + NAD+ <=> Acetyl-CoA + CO2 + NADH + H+ (R00209, EC 1.2.1.104). Catalysed by pyruvate dehydrogenase E1 component subunit alpha: 129288258, 129289369, 129290279, 129312182, 129322247; pyruvate dehydrogenase E1 component subunit beta: 129290040, 129304521, 129309276; dihydrolipoyl dehydrogenase: 129293605, 129307861, 129310030, 129321714; pyruvate dehydrogenase E2 component (dihydrolipoyllysine-residue acetyltransferase): 129290870, 129292139, 129293766, 129323004.
* Pyruvate <=> (S)-Lactate. (S)-Lactate + NAD+ <=> Pyruvate + NADH + H+ (R00703, EC 1.1.1.27). Catalysed by L-lactate dehydrogenase: 129297963, 129310267, 129311904, 129312091, 129321689.
* Pyruvate <=> L-Cysteine. L-Cysteine + H2O <=> Hydrogen sulfide + Pyruvate + Ammonia (R00782, EC 4.4.1.13, 4.4.1.28). Catalysed by cysteine-S-conjugate beta-lyase: 129308655, 129317656; L-cysteine desulfhydrase: 129306495, 129310894.
* L-Cystine <=> Thiocysteine. L-Cystine + H2O <=> Pyruvate + Ammonia + Thiocysteine (R02408, EC 4.4.1.13). Catalysed by cysteine-S-conjugate beta-lyase: 129308655, 129317656.
* L-Cysteate <=> 3-Sulfopyruvate. L-Cysteate + 2-Oxoglutarate <=> 3-Sulfopyruvate + L-Glutamate (R02433, EC 2.6.1.1). Catalysed by aspartate aminotransferase, chloroplastic: 129318201; aspartate aminotransferase, cytoplasmic: 129294138; aspartate aminotransferase, mitochondrial: 129290435, 129315769.
* Pyruvate <=> Mercaptopyruvate. Mercaptopyruvate + Thioredoxin <=> Hydrogen sulfide + Pyruvate + Thioredoxin disulfide (R03105, EC 2.8.1.2). Catalysed by thiosulfate/3-mercaptopyruvate sulfurtransferase: 129313403, 129315596.
* D-Cysteine <=> Pyruvate. D-Cysteine + H2O <=> Hydrogen sulfide + Ammonia + Pyruvate (R01874, EC 4.4.1.15). Catalysed by D-cysteine desulfhydrase: 129309860, 129315847, 129315855.
* 3-Sulfinylpyruvate <=> 3-Sulfino-L-alanine. 3-Sulfino-L-alanine + 2-Oxoglutarate <=> 3-Sulfinylpyruvate + L-Glutamate (R02619, EC 2.6.1.1). Catalysed by aspartate aminotransferase, chloroplastic: 129318201; aspartate aminotransferase, cytoplasmic: 129294138; aspartate aminotransferase, mitochondrial: 129290435, 129315769.
* L-Cysteine + [Enzyme]-cysteine <=> [Enzyme]-S-sulfanylcysteine. [Enzyme]-cysteine + L-Cysteine <=> [Enzyme]-S-sulfanylcysteine + L-Alanine (R07460, EC 2.8.1.7). Catalysed by cysteine desulfurase: 129298051, 129311082.
* 3-Sulfino-L-alanine <=> Hypotaurine. 3-Sulfino-L-alanine <=> Hypotaurine + CO2 (R02466, EC 4.1.1.15). Catalysed by glutamate decarboxylase: 129289646, 129295212, 129303382, 129317074, 129322948.
* Taurine <=> L-Cysteate. L-Cysteate <=> Taurine + CO2 (R01682, EC 4.1.1.15). Catalysed by glutamate decarboxylase: 129289646, 129295212, 129303382, 129317074, 129322948.
* Hypotaurine <=> Taurine. Hypotaurine + NADPH + H+ + Oxygen <=> Taurine + NADP+ + H2O (R12959, EC 1.8.1.-). Catalysed by dimethylaniline monooxygenase (N-oxide forming) / hypotaurine monooxygenase: 129292291, 129308421, 129318292.
* Mercaptopyruvate <=> L-Cysteine. L-Cysteine + 2-Oxoglutarate <=> Mercaptopyruvate + Glutamate (R00896, EC 2.6.1.1). Catalysed by aspartate aminotransferase, chloroplastic: 129318201; aspartate aminotransferase, cytoplasmic: 129294138; aspartate aminotransferase, mitochondrial: 129290435, 129315769.
* Phosphoenolpyruvate <=> Pyruvate. Nucleoside triphosphate + Pyruvate <=> NDP + Phosphoenolpyruvate (R02320, EC 2.7.1.40). Catalysed by pyruvate kinase: 129287905, 129292739, 129293566, 129296282, 129304420, 129307089, 129311426, 129313164, 129319185, 129320191, 129322961.
* Oxaloacetate <=> L-Aspartate. L-Aspartate + H2O + Oxygen <=> Oxaloacetate + Ammonia + Hydrogen peroxide (R00357, EC 1.4.3.16). Catalysed by L-aspartate oxidase: 129315646.
* Glyoxylate <=> Glycolate. Glycolate + NAD+ <=> Glyoxylate + NADH + H+ (R00717, EC 1.1.1.29). Catalysed by glycerate dehydrogenase: 129293023.
* 2-Oxoglutarate <=> Succinyl-CoA. 2-Oxoglutarate + CoA + NAD+ <=> Succinyl-CoA + CO2 + NADH + H+ (R08549, EC 1.2.1.105). Catalysed by 2-oxoglutarate dehydrogenase E1 component: 129291823, 129291990, 129315620; dihydrolipoyl dehydrogenase: 129293605, 129307861, 129310030, 129321714; 2-oxoglutarate dehydrogenase E2 component (dihydrolipoamide succinyltransferase): 129293021, 129302870.
* trans,trans-Farnesyl diphosphate <=> delta-Cadinene. trans,trans-Farnesyl diphosphate <=> delta-Cadinene + Diphosphate (R02311, EC 4.2.3.13). Catalysed by (+)-delta-cadinene synthase: 129317141.
* trans,trans-Farnesyl diphosphate <=> Squalene. 2 trans,trans-Farnesyl diphosphate + NADPH + H+ <=> Squalene + 2 Diphosphate + NADP+ (R06223, EC 2.5.1.21). Catalysed by farnesyl-diphosphate farnesyltransferase: 129292994, 129293215.
* trans,trans-Farnesyl diphosphate <=> Nerolidol. trans,trans-Farnesyl diphosphate + H2O <=> Nerolidol + Diphosphate (R08374, EC 4.2.3.48). Catalysed by (3S,6E)-nerolidol synthase: 129286908, 129304375, 129306602, 129310448.
* Lanosterol <=> 4,4-Dimethyl-5alpha-cholesta-8,14,24-trien-3beta-ol. Lanosterol + 6 Reduced ferredoxin + 6 H+ + 3 Oxygen <=> 4,4-Dimethyl-5alpha-cholesta-8,14,24-trien-3beta-ol + Formate + 6 Oxidized ferredoxin + 4 H2O (R12323, EC 1.14.15.36). Catalysed by sterol 14alpha-demethylase: 129288567.
* Zymosterol <=> 5alpha-Cholesta-7,24-dien-3beta-ol (R04804, EC 5.3.3.5). Catalysed by cholestenol Delta-isomerase: 129293784, 129319498.
* Desmosterol <=> Cholesterol. Cholesterol + NADP+ <=> Desmosterol + H+ + NADPH (R01457, EC 1.3.1.72). Catalysed by Delta24-sterol reductase: 129322302.
* 7-Dehydrodesmosterol <=> 7-Dehydrocholesterol. 7-Dehydrodesmosterol + NADPH + H+ <=> 7-Dehydrocholesterol + NADP+ (R07507, EC 1.3.1.72). Catalysed by Delta24-sterol reductase: 129322302.
* Lathosterol <=> 5alpha-Cholesta-7,24-dien-3beta-ol. Lathosterol + NADP+ <=> 5alpha-Cholesta-7,24-dien-3beta-ol + NADPH + H+ (R05703, EC 1.3.1.72). Catalysed by Delta24-sterol reductase: 129322302.
* 2-Methylpropanoyl-CoA <=> 2-Methylprop-2-enoyl-CoA. 2-Methylpropanoyl-CoA + Acceptor <=> 2-Methylprop-2-enoyl-CoA + Reduced acceptor (R02661, EC 1.3.8.7). Catalysed by acyl-CoA dehydrogenase: 129320626.
* 2-Methylprop-2-enoyl-CoA <=> (S)-3-Hydroxyisobutyryl-CoA. 2-Methylprop-2-enoyl-CoA + H2O <=> (S)-3-Hydroxyisobutyryl-CoA (R04224, EC 4.2.1.17). Catalysed by enoyl-CoA hydratase: 129295189, 129307941.
* (S)-3-Hydroxyisobutyryl-CoA <=> (S)-3-Hydroxyisobutyrate. (S)-3-Hydroxyisobutyryl-CoA + H2O <=> CoA + (S)-3-Hydroxyisobutyrate (R05064, EC 3.1.2.4). Catalysed by 3-hydroxyisobutyryl-CoA hydrolase: 129288429, 129291002, 129292276, 129292410, 129293797, 129293814, 129295465, 129302277, 129303145, 129314110.
* (S)-3-Hydroxyisobutyrate <=> (S)-Methylmalonate semialdehyde. (S)-3-Hydroxyisobutyrate + NAD+ <=> (S)-Methylmalonate semialdehyde + NADH + H+ (R05066, EC 1.1.1.31). Catalysed by 3-hydroxyisobutyrate dehydrogenase: 129286578, 129292255; 3-hydroxyisobutyrate/3-hydroxypropionate dehydrogenase: 129285249.
* (S)-Methylmalonate semialdehyde <=> Propanoyl-CoA. (S)-Methylmalonate semialdehyde + CoA + NAD+ <=> Propanoyl-CoA + CO2 + NADH + H+ (R00935, EC 1.2.1.27). Catalysed by malonate-semialdehyde dehydrogenase (acetylating) / methylmalonate-semialdehyde dehydrogenase: 129286717.
* (S)-Methylmalonate semialdehyde <=> Methylmalonate. (S)-Methylmalonate semialdehyde + NAD+ + H2O <=> Methylmalonate + NADH + H+ (R03869, EC 1.2.1.3). Catalysed by aldehyde dehydrogenase (NAD+): 129294340, 129309293, 129309318, 129311591, 129314260, 129316108, 129319400, 129320753, 129322396; aldehyde dehydrogenase family 7 member A1: 129309109.
* 2-Methylpropanoyl-CoA <=> [Dihydrolipoyllysine-residue (2-methylpropanoyl)transferase] S-(2-methylpropanoyl)dihydrolipoyllysine. 2-Methylpropanoyl-CoA + Enzyme N6-(dihydrolipoyl)lysine <=> CoA + [Dihydrolipoyllysine-residue (2-methylpropanoyl)transferase] S-(2-methylpropanoyl)dihydrolipoyllysine (R02662, EC 2.3.1.168). Catalysed by 2-oxoisovalerate dehydrogenase E2 component (dihydrolipoyl transacylase): 129296925, 129309823.
* (9Z,12Z,15Z)-Octadecatrienoic acid <=> Phosphatidylcholine. Phosphatidylcholine + H2O <=> 1-Acyl-sn-glycero-3-phosphocholine + (9Z,12Z,15Z)-Octadecatrienoic acid (R07859, EC 3.1.1.4). Catalysed by secretory phospholipase A2: 129292330; TAG lipase / steryl ester hydrolase / phospholipase A2 / LPA acyltransferase: 129288683, 129295584.
* Phosphatidylcholine <=> Phosphatidate. Phosphatidylcholine + H2O <=> Phosphatidate + Choline (R01310, EC 3.1.4.4). Catalysed by phospholipase D1/2: 129284751, 129287600, 129287748, 129289291, 129291372, 129292817, 129294201, 129294221, 129307181, 129308798, 129321832, 129323022; phospholipase D3/4: 129317122.
* (9Z,12Z,15Z)-Octadecatrienoic acid <=> Phosphatidylcholine. Phosphatidylcholine + H2O <=> 2-Acyl-sn-glycero-3-phosphocholine + (9Z,12Z,15Z)-Octadecatrienoic acid (R07860, EC 3.1.1.32). Catalysed by phospholipase A1: 129289099, 129289921, 129290344; phospholipase A1: 129306678, 129306973, 129310127.
* Phenylpyruvate <=> 2-Hydroxyphenylacetate. Phenylpyruvate + Oxygen <=> 2-Hydroxyphenylacetate + CO2 (R01372, EC 1.13.11.27). Catalysed by 4-hydroxyphenylpyruvate dioxygenase: 129295392, 129295393, 129303043.
* Phenylpyruvate <=> 2-Hydroxy-3-phenylpropenoate (R01378, EC 5.3.2.1). Catalysed by phenylpyruvate tautomerase: 129320641.
* 2-Phenylacetamide <=> Phenylacetic acid. 2-Phenylacetamide + H2O <=> Phenylacetic acid + Ammonia (R02540, EC 3.5.1.4). Catalysed by amidase: 129293054, 129293569, 129293826, 129304923, 129309237, 129316701.
* 3-Fumarylpyruvate <=> Fumarate + Pyruvate. 3-Fumarylpyruvate + H2O <=> Fumarate + Pyruvate (R01085, EC 3.7.1.5). Catalysed by acylpyruvate hydrolase: 129309277.
* L-Phenylalanine <=> Phenethylamine. L-Phenylalanine <=> Phenethylamine + CO2 (R00699, EC 4.1.1.28). Catalysed by aromatic-L-amino-acid/L-tryptophan decarboxylase: 129288978, 129304604.
* L-Tyrosine + 3,4-Dihydroxy-L-phenylalanine <=> Dopaquinone. 3,4-Dihydroxy-L-phenylalanine + L-Tyrosine + Oxygen <=> Dopaquinone + 3,4-Dihydroxy-L-phenylalanine + H2O (R02078, EC 1.10.3.1). Catalysed by polyphenol oxidase: 129304967, 129305165.
* 3-(4-Hydroxyphenyl)pyruvate <=> 2-Hydroxy-3-(4-hydroxyphenyl)propenoate (R03342, EC 5.3.2.1). Catalysed by phenylpyruvate tautomerase: 129320641.
* Mandelonitrile <=> Hydrogen cyanide. Mandelonitrile <=> Hydrogen cyanide + Benzaldehyde (R01767, EC 4.1.2.10). Catalysed by (R)-mandelonitrile lyase: 129287440, 129291371, 129295005.
* Mandelonitrile <=> Prunasin. Prunasin + H2O <=> Mandelonitrile + D-Glucose (R02558, EC 3.2.1.21). Catalysed by beta-glucosidase: 129294614, 129300852, 129300968, 129311280, 129313402, 129313414, 129313565, 129314130, 129315415, 129315419, 129315968, 129322743, 129322912; beta-glucosidase: 129295198, 129297943, 129301765, 129304116, 129304117, 129304119, 129304358, 129304701, 129312377, 129313440, 129317356; beta-glucosidase: 129285005, 129285592, 129285593, 129285595, 129293640, 129300809, 129316156, 129320710.
* Prunasin <=> Amygdalin. Prunasin + D-Glucose <=> Amygdalin + H2O (R02985, EC 3.2.1.21). Catalysed by beta-glucosidase: 129294614, 129300852, 129300968, 129311280, 129313402, 129313414, 129313565, 129314130, 129315415, 129315419, 129315968, 129322743, 129322912; beta-glucosidase: 129295198, 129297943, 129301765, 129304116, 129304117, 129304119, 129304358, 129304701, 129312377, 129313440, 129317356; beta-glucosidase: 129285005, 129285592, 129285593, 129285595, 129293640, 129300809, 129316156, 129320710.
* Caffeate <=> Caffeoyl-CoA. ATP + Caffeate + CoA <=> AMP + Diphosphate + Caffeoyl-CoA (R01943, EC 6.2.1.12). Catalysed by 4-coumarate--CoA ligase: 129288513, 129295460, 129297918, 129297919, 129302293, 129309133, 129309333, 129310046, 129313651, 129315561, 129319299, 129322069.
* Caffeoyl-CoA <=> Eriodictyol chalcone. Caffeoyl-CoA + 3 Malonyl-CoA <=> Eriodictyol chalcone + 4 CoA + 3 CO2 (R07988, EC 2.3.1.74). Catalysed by chalcone synthase: 129308258, 129308259, 129308260, 129308668, 129309102, 129311007.
* Eriodictyol <=> Taxifolin. Eriodictyol + 2-Oxoglutarate + Oxygen <=> Taxifolin + Succinate + CO2 (R03640, EC 1.14.11.9). Catalysed by naringenin 3-dioxygenase: 129310468, 129322959.
* Taxifolin <=> Quercetin. Taxifolin + 2-Oxoglutarate + Oxygen <=> Quercetin + Succinate + CO2 + H2O (R02160, EC 1.14.20.6). Catalysed by flavonol synthase: 129294605, 129296392, 129298443, 129298446, 129299102, 129319819.
* Quercetin <=> Isoquercitrin. Isoquercitrin + H2O <=> Quercetin + beta-D-Glucose (R13065, EC 3.2.1.21). Catalysed by beta-glucosidase: 129295198, 129297943, 129301765, 129304116, 129304117, 129304119, 129304358, 129304701, 129312377, 129313440, 129317356; beta-glucosidase: 129285005, 129285592, 129285593, 129285595, 129293640, 129300809, 129316156, 129320710.
* Taxifolin <=> Dihydrokaempferol. Dihydrokaempferol + [Reduced NADPH---hemoprotein reductase] + Oxygen <=> Taxifolin + [Oxidized NADPH---hemoprotein reductase] + H2O (R03124, EC 1.14.14.82). Catalysed by flavonoid 3'-monooxygenase: 129308142, 129308176, 129309718, 129309724, 129320287.
* Dihydrokaempferol <=> cis-3,4-Leucopelargonidin. cis-3,4-Leucopelargonidin + 2-Oxoglutarate + Oxygen <=> Dihydrokaempferol + Succinate + CO2 + H2O (R06540, EC 1.14.20.4). Catalysed by anthocyanidin synthase: 129310951, 129321358.
* Caffeate <=> Ferulate. S-Adenosyl-L-methionine + Caffeate <=> S-Adenosyl-L-homocysteine + Ferulate (R03366, EC 2.1.1.68). Catalysed by caffeic acid 3-O-methyltransferase / acetylserotonin O-methyltransferase / flavone 3'-O-methyltransferase: 129288030, 129288417, 129303975, 129304011, 129304160, 129313942, 129313943, 129314378.
* Ferulate <=> Feruloyl-CoA. ATP + Ferulate + CoA <=> AMP + Diphosphate + Feruloyl-CoA (R02194, EC 6.2.1.12). Catalysed by 4-coumarate--CoA ligase: 129288513, 129295460, 129297918, 129297919, 129302293, 129309133, 129309333, 129310046, 129313651, 129315561, 129319299, 129322069.
* 5-Hydroxyferuloyl-CoA <=> 5-Hydroxyconiferaldehyde. 5-Hydroxyferuloyl-CoA + NADPH + H+ <=> 5-Hydroxyconiferaldehyde + CoA + NADP+ (R06569, EC 1.2.1.44). Catalysed by cinnamoyl-CoA reductase: 129287686, 129291856, 129304247, 129304248, 129321549.
* 5-Hydroxyferuloyl-CoA <=> Sinapoyl-CoA. 5-Hydroxyferuloyl-CoA + S-Adenosyl-L-methionine <=> Sinapoyl-CoA + S-Adenosyl-L-homocysteine (R06578, EC 2.1.1.104). Catalysed by caffeoyl-CoA O-methyltransferase: 129287058, 129288223, 129293536, 129293538, 129295746, 129295748, 129296313, 129296315, 129303814, 129310401, 129311337.
* Sinapoyl-CoA <=> Sinapoyl aldehyde. Sinapoyl aldehyde + CoA + NADP+ <=> Sinapoyl-CoA + NADPH + H+ (R02220, EC 1.2.1.44). Catalysed by cinnamoyl-CoA reductase: 129287686, 129291856, 129304247, 129304248, 129321549.
* Ferulate <=> 5-Hydroxyferulic acid. Ferulate + NADPH + H+ + Oxygen <=> 5-Hydroxyferulic acid + NADP+ + H2O (R07440, EC 1.14.13.-). Catalysed by ferulate-5-hydroxylase: 129284462, 129292006, 129310418.
* 5-Hydroxyferulic acid <=> Sinapate. S-Adenosyl-L-methionine + 5-Hydroxyferulic acid <=> S-Adenosyl-L-homocysteine + Sinapate (R02379, EC 2.1.1.68). Catalysed by caffeic acid 3-O-methyltransferase / acetylserotonin O-methyltransferase / flavone 3'-O-methyltransferase: 129288030, 129288417, 129303975, 129304011, 129304160, 129313942, 129313943, 129314378.
* Sinapate <=> Sinapoyl-CoA. ATP + Sinapate + CoA <=> AMP + Diphosphate + Sinapoyl-CoA (R02221, EC 6.2.1.12). Catalysed by 4-coumarate--CoA ligase: 129288513, 129295460, 129297918, 129297919, 129302293, 129309133, 129309333, 129310046, 129313651, 129315561, 129319299, 129322069.
* 5-Hydroxyferulic acid <=> 5-Hydroxyferuloyl-CoA. 5-Hydroxyferulic acid + CoA + ATP <=> 5-Hydroxyferuloyl-CoA + AMP + Diphosphate (R06583, EC 6.2.1.12). Catalysed by 4-coumarate--CoA ligase: 129288513, 129295460, 129297918, 129297919, 129302293, 129309133, 129309333, 129310046, 129313651, 129315561, 129319299, 129322069.
* 4-Coumaryl alcohol <=> p-Hydroxyphenyl lignin (R04007, EC 1.11.1.7). Catalysed by peroxidase: 129284779, 129284831, 129285161, 129285252, 129286209, 129287057, 129287511, 129288817, 129289591, 129290479, 129291144, 129291500, 129291566, 129291646, 129291708, 129292005, 129292224, 129292588, 129292591, 129292882, 129293235, 129293291, 129293696, 129293753, 129294309, 129294370, 129294424, 129294450, 129296649, 129297137, 129298560, 129298614, 129299947, 129301130, 129301753, 129302356, 129302363, 129302507, 129302864, 129303278, 129303856, 129303978, 129304805, 129305486, 129306536, 129306561, 129306703, 129306900, 129307077, 129307226, 129307235, 129307460, 129308673, 129308674, 129308675, 129308705, 129308706, 129309470, 129309678, 129309775, 129311130, 129311163, 129311260, 129311632, 129311729, 129311781, 129313109, 129313522, 129313547, 129314265, 129314730, 129314782, 129315388, 129315861, 129316115, 129317502, 129317783, 129318534, 129318620, 129320079, 129321186, 129321197, 129321594, 129322395, 129322675, 129323015, 129323016, 129323106; peroxiredoxin 6: 129307694.
* 5-O-Caffeoylshikimic acid <=> Caffeate. 5-O-Caffeoylshikimic acid + H2O <=> Caffeate + Shikimate (R10701, EC 3.1.1.-). Catalysed by caffeoylshikimate esterase: 129290654, 129291193, 129291206, 129292743, 129292999, 129300149, 129305909, 129310953.
* Coniferyl alcohol <=> Guaiacyl lignin (R02596, EC 1.11.1.7). Catalysed by peroxidase: 129284779, 129284831, 129285161, 129285252, 129286209, 129287057, 129287511, 129288817, 129289591, 129290479, 129291144, 129291500, 129291566, 129291646, 129291708, 129292005, 129292224, 129292588, 129292591, 129292882, 129293235, 129293291, 129293696, 129293753, 129294309, 129294370, 129294424, 129294450, 129296649, 129297137, 129298560, 129298614, 129299947, 129301130, 129301753, 129302356, 129302363, 129302507, 129302864, 129303278, 129303856, 129303978, 129304805, 129305486, 129306536, 129306561, 129306703, 129306900, 129307077, 129307226, 129307235, 129307460, 129308673, 129308674, 129308675, 129308705, 129308706, 129309470, 129309678, 129309775, 129311130, 129311163, 129311260, 129311632, 129311729, 129311781, 129313109, 129313522, 129313547, 129314265, 129314730, 129314782, 129315388, 129315861, 129316115, 129317502, 129317783, 129318534, 129318620, 129320079, 129321186, 129321197, 129321594, 129322395, 129322675, 129323015, 129323016, 129323106; peroxiredoxin 6: 129307694.
* Sinapyl alcohol <=> Syringyl lignin (R03919, EC 1.11.1.7). Catalysed by peroxidase: 129284779, 129284831, 129285161, 129285252, 129286209, 129287057, 129287511, 129288817, 129289591, 129290479, 129291144, 129291500, 129291566, 129291646, 129291708, 129292005, 129292224, 129292588, 129292591, 129292882, 129293235, 129293291, 129293696, 129293753, 129294309, 129294370, 129294424, 129294450, 129296649, 129297137, 129298560, 129298614, 129299947, 129301130, 129301753, 129302356, 129302363, 129302507, 129302864, 129303278, 129303856, 129303978, 129304805, 129305486, 129306536, 129306561, 129306703, 129306900, 129307077, 129307226, 129307235, 129307460, 129308673, 129308674, 129308675, 129308705, 129308706, 129309470, 129309678, 129309775, 129311130, 129311163, 129311260, 129311632, 129311729, 129311781, 129313109, 129313522, 129313547, 129314265, 129314730, 129314782, 129315388, 129315861, 129316115, 129317502, 129317783, 129318534, 129318620, 129320079, 129321186, 129321197, 129321594, 129322395, 129322675, 129323015, 129323016, 129323106; peroxiredoxin 6: 129307694.
* 2,3-Bisphospho-D-glycerate <=> 2-Phospho-D-glycerate. 2,3-Bisphospho-D-glycerate + H2O <=> 2-Phospho-D-glycerate + Orthophosphate (R09532, EC 3.1.3.80). Catalysed by multiple inositol-polyphosphate phosphatase / 2,3-bisphosphoglycerate 3-phosphatase: 129304087.
* D-Fructose 6-phosphate <=> D-Fructose 1,6-bisphosphate. Diphosphate + D-Fructose 6-phosphate <=> Orthophosphate + D-Fructose 1,6-bisphosphate (R00764, EC 2.7.1.90). Catalysed by diphosphate-dependent phosphofructokinase: 129285140, 129293183, 129301232, 129318426.
* D-Ribulose 5-phosphate <=> D-Ribulose. ATP + D-Ribulose <=> ADP + D-Ribulose 5-phosphate (R01526, EC 2.7.1.47). Catalysed by D-ribulokinase: 129309049; D-ribulokinase: 129285728.
* GTP <=> GMP. GTP + H2O <=> GMP + Diphosphate (R00426, EC 3.6.1.9). Catalysed by ectonucleotide pyrophosphatase/phosphodiesterase family member 1/3: 129303719.
* GMP <=> GDP. GDP + H2O <=> GMP + Orthophosphate (R00328, EC 3.6.1.5). Catalysed by apyrase: 129303955, 129311743; apyrase: 129300638, 129300639, 129305695, 129305697, 129305698, 129309924.
* GDP <=> GTP. GTP + H2O <=> GDP + Orthophosphate (R00335, EC 3.6.1.5). Catalysed by apyrase: 129303955, 129311743; apyrase: 129300638, 129300639, 129305695, 129305697, 129305698, 129309924.
* GTP <=> Guanosine 3'-diphosphate 5'-triphosphate. ATP + GTP <=> AMP + Guanosine 3'-diphosphate 5'-triphosphate (R00429, EC 2.7.6.5). Catalysed by GTP pyrophosphokinase: 129289403, 129290809, 129291368, 129296569, 129305192, 129319811.
* Guanosine 3'-diphosphate 5'-triphosphate <=> Guanosine 3',5'-bis(diphosphate). Guanosine 3'-diphosphate 5'-triphosphate + H2O <=> Guanosine 3',5'-bis(diphosphate) + Orthophosphate (R03409, EC 3.6.1.11). Catalysed by exopolyphosphatase: 129315142.
* GDP <=> GTP. GTP + Pyruvate <=> GDP + Phosphoenolpyruvate (R00430, EC 2.7.1.40). Catalysed by pyruvate kinase: 129287905, 129292739, 129293566, 129296282, 129304420, 129307089, 129311426, 129313164, 129319185, 129320191, 129322961.
* GTP <=> 3',5'-Cyclic GMP. GTP <=> 3',5'-Cyclic GMP + Diphosphate (R00434, EC 4.6.1.2). Catalysed by leucine-rich repeat receptor-like protein kinase PEPR: 129287977, 129295000, 129315433; guanylate cyclase: 129294354.
* Guanine <=> GMP. GMP + Diphosphate <=> Guanine + 5-Phospho-alpha-D-ribose 1-diphosphate (R01229, EC 2.4.2.8). Catalysed by hypoxanthine phosphoribosyltransferase: 129297914, 129304190.
* Guanosine <=> Xanthosine. Guanosine + H2O <=> Xanthosine + Ammonia (R02145, EC 3.5.4.15). Catalysed by guanosine deaminase: 129306634, 129314014, 129320470.
* Xanthine <=> Xanthosine 5'-phosphate. Xanthosine 5'-phosphate + Diphosphate <=> Xanthine + 5-Phospho-alpha-D-ribose 1-diphosphate (R02142, EC 2.4.2.8). Catalysed by hypoxanthine phosphoribosyltransferase: 129297914, 129304190.
* Xanthosine 5'-phosphate <=> Xanthosine. Xanthosine 5'-phosphate + H2O <=> Xanthosine + Orthophosphate (R02719, EC 3.1.3.5). Catalysed by 5'/3'-nucleotidase: 129289595, 129290229, 129309077.
